2702.92 (emmamglass/Gardnerella_Pangenome): Glycine, serine and threonine metabolism
Organism: Gardnerella vaginalis
11 reactions and 12 genes.
The model file names no subsystems; reactions are grouped by the subsystem or pathway that their identifiers have in BiGG, VMH, KEGG or MetaCyc, so a group may be only a fragment of its pathway.
Identifiers like gvh:HMPREF9231_1240 are KEGG genes, often of other species, which seem to stand in for this genome's matching genes.

reaction | equation | compartment | EC | gene rule | PMID
ATP:L-homoserine O-phosphotransferase | L-Homoserine + ATP -> O-Phospho-L-homoserine + ADP + H+ | cytosol | 2.7.1.39 | gvh:HMPREF9231_1240 or gvg:HMPREF0421_20507 | -
O-Phospho-L-homoserine phospho-lyase (adding water) | H2O + O-Phospho-L-homoserine -> Phosphate + L-Threonine | cytosol | 4.2.3.1, 4.2.99.2 | gvh:HMPREF9231_0704 | -
R09800 | Ectoine + H2O <-> (2S)-2-acetamido-4-aminobutanoate | cytosol | 3.5.4.44 | rsq:Rsph17025_3177 | -
Creatine amidinohydrolase | Creatine + H2O -> Urea + Sarcosine | cytosol | 3.5.3.3 | bph:Bphy_6284 | -
L-O-Phosphoserine phosphohydrolase | phosphoserine + H2O -> Phosphate + L-Serine | cytosol | 3.1.3.3 | gvh:HMPREF9231_0776 | -
L-Serine Ammonia-Lyase | L-Serine -> NH3 + Pyruvate | cytosol | 4.2.1.13, 4.3.1.17, 4.3.1.19 | gvg:HMPREF0421_20456 | -
L-Serine Hydro-Lyase (Adding Homocysteine; L-Cystathionine-Forming) | L-Serine + Homocysteine <-> (2R)-2-azaniumyl-4-{[(2R)-2-azaniumyl-2-carboxylatoethyl]sulfanyl}butanoate + H2O | cytosol | 4.2.1.22 | - | -
Aspartate Kinase | ATP + L-Aspartate <-> ADP + 4-Phospho-L-aspartate | cytosol | 2.7.2.4 | gvg:HMPREF0421_20042 or blo:BL0493 | -
Aspartate-Semialdehyde Dehydrogenase | 4-Phospho-L-aspartate + NADPH + H+ <-> L-Aspartate4-semialdehyde + NADP + Phosphate | cytosol | 1.2.1.11 | gvg:HMPREF0421_20040 or kci:CKCE_0405 | -
Homoserine Dehydrogenase | NAD + L-Homoserine <-> NADH + H+ + L-Aspartate4-semialdehyde | cytosol | 1.1.1.3 | gvg:HMPREF0421_20315 | -
Homoserine Dehydrogenase | NADP + L-Homoserine <-> NADPH + H+ + L-Aspartate4-semialdehyde | cytosol | 1.1.1.3 | gvg:HMPREF0421_20315 | -

Genes: gvg:HMPREF0421_20456, gvh:HMPREF9231_1240, gvg:HMPREF0421_20507, gvh:HMPREF9231_0704, rsq:Rsph17025_3177, gvg:HMPREF0421_20040, kci:CKCE_0405, bph:Bphy_6284, gvh:HMPREF9231_0776, gvg:HMPREF0421_20042, blo:BL0493, gvg:HMPREF0421_20315